Sediminibacterium (asaldivar93/cobra): Reactions with no subsystem (part 1 of 6)
Organism: an organism or community that the file does not name
1105 reactions and 2520 genes.

1. _5_FORMYL_THF_CYCLO_LIGASE_RXN_Seum
   ATP + 5-Formyltetrahydrofolate -> 5,10-Methenyltetrahydrofolate + ADP + Phosphate  (cytosol)
   Genes: YER183C or AT5G13050 or G-7102 or EG11158

2. _METHYLENETHFDEHYDROG_NADP_RXN_Seum
   5,10-Methylenetetrahydrofolate + NADP+ <-> 5,10-Methenyltetrahydrofolate + NADPH  (cytosol)
   Genes: G-12417 or G-161 or G-3001 or G-3106 or G-6721 or HS02138 or G-55159 or EG10328

3. _METHENYLTHFCYCLOHYDRO_RXN_Seum
   5,10-Methenyltetrahydrofolate + H2O <-> 10-Formyltetrahydrofolate + PROTON cy  (cytosol)
   Genes: G-12417 or G-161 or G-3003 or G-3106 or G-6721 or HS02138 or G-55159 or HS00858 or EG10328

4. _GART_RXN_Seum
   N1-(5-Phospho-D-ribosyl)glycinamide + 10-Formyltetrahydrofolate <-> N2-Formyl-N1-(5-phospho-D-ribosyl)glycinamide + PROTON cy + 5,6,7,8-Tetrahydrofolate  (cytosol)
   Genes: YDR408C or HS08358 or EG10799

5. _FGAMSYN_RXN_Seum
   ATP + N2-Formyl-N1-(5-phospho-D-ribosyl)glycinamide + L-Glutamine + H2O <-> PROTON cy + L-Glutamate + ADP + Phosphate + Phosphoribosylformylglycineamidine  (cytosol)
   Genes: YGR061C or HS11329 or EG10797

6. _AIRS_RXN_Seum
   ATP + Phosphoribosylformylglycineamidine <-> PROTON cy + ADP + Phosphate + 5-Aminoimidazole ribonucleotide  (cytosol)
   Genes: YGL234W or HS08358 or EG10798

7. _RXN0_742_Seum
   5-Aminoimidazole ribonucleotide + ATP + Bicarbonate -> 2 PROTON cy + 5-phosphoribosyl-5-carboxyaminoimidazole + ADP + Phosphate  (cytosol)
   Genes: EG10796

8. _RXN0_743_Seum
   5-phosphoribosyl-5-carboxyaminoimidazole -> 5-amino-1-(5-phospho-D-ribosyl)imidazole-4-carboxylate  (cytosol)
   Genes: EG10793

9. _SAICARSYN_RXN_Seum
   ATP + 5-amino-1-(5-phospho-D-ribosyl)imidazole-4-carboxylate + 1-deoxy-1-(N6-lysino)-D-fructose -> PROTON cy + ADP + Phosphate + (S)-2-[5-Amino-1-(5-phospho-D-ribosyl)imidazole-4-carboxamido]succinate  (cytosol)
   Genes: YAR015W or HS05155 or EG10791

10. _15120_RXN_Seum
   5,10-Methylenetetrahydrofolate + PROTON cy + NADH <-> 5-Methyltetrahydrofolate + NAD+  (cytosol)
   Genes: AT3G59970 or AT2G44160 or G-34525 or G-34526 or G-34527 or G-34524 or G-34521 or G-34520 or EG10585

11. _HOMOCYSMETB12_RXN_Seum
   5-Methyltetrahydrofolate + L-Homocysteine -> L-Methionine + 5,6,7,8-Tetrahydrofolate  (cytosol)
   Genes: G-80661 or G-80662 or G-80663 or G-7001 or G18NG-11090 or HS04076 or G-58242 or EG10587

12. _RXN0_1342_Seum
   (S)-S-adenosyl-L-methionine + a 7-aminomethyl-7-deazaguanine at position 34 of a tRNA containing GUN anticodon <-> an epoxyqueuosine at position 34 of a tRNA containing GUN anticodon + Adenine + L-Methionine + PROTON cy  (cytosol)
   Genes: G12WB-2964 or EG10812

13. _ADENPHOSPHOR_RXN_Seum
   Adenine + Alpha-D-Ribose 1-phosphate <-> Adenosine + Phosphate  (cytosol)
   Genes: G-44359 or EG10222 or EG12159

14. _ADENODEAMIN_RXN_Seum
   Adenosine + H2O + PROTON cy -> Inosine + Ammonia  (cytosol)
   Genes: HS02191 or EG10030

15. _INOPHOSPHOR_RXN_Seum
   Inosine + Phosphate <-> Hypoxanthine + Alpha-D-Ribose 1-phosphate  (cytosol)
   Genes: HS02151 or G85 or EG10222 or EG12159

16. _HYPOXANPRIBOSYLTRAN_RXN_Seum
   Hypoxanthine + 5-Phospho-alpha-D-ribose 1-diphosphate -> IMP + Diphosphate  (cytosol)
   Genes: HS09275 or AT1G71750 or G-12186 or YDR399W or EG20098 or EG10414

17. _IMP_DEHYDROG_RXN_Seum
   IMP + H2O + NAD+ <-> (9-D-Ribosylxanthine)-5'-phosphate + NADH + PROTON cy  (cytosol)
   Genes: IMPDH or HS02896 or HS11242 or EG10421

18. _DIHYDROFOLATEREDUCT_RXN_Seum
   7,8-Dihydrofolate + NADPH + PROTON cy -> 5,6,7,8-Tetrahydrofolate + NADP+  (cytosol)
   Genes: G-215 or G-7081 or G-15526 or HS17108 or HS09699 or G6862 or EG10326

19. _GLYOHMETRANS_RXN_Seum
   Glycine + 5,10-Methylenetetrahydrofolate + H2O <-> L-Serine + 5,6,7,8-Tetrahydrofolate  (cytosol)
   Genes: G-162 or G-3267 or G-3321 or G-6541 or YBR263W or YLR058C or AT4G37930 or HS00049 or HS01069 or EG10408

20. _SERINE__GLYOXYLATE_AMINOTRANSFERASE_RXN_Seum
   Glyoxylate + L-Serine <-> Hydroxypyruvate + Glycine  (cytosol)
   Genes: G-3301 or G-3286

21. _GCVMULTI_RXN_Seum
   Glycine + NAD+ + 5,6,7,8-Tetrahydrofolate -> Ammonia + CO2 + 5,10-Methylenetetrahydrofolate + NADH  (cytosol)
   Genes: EG10543 or EG11810 or EG10371 or EG11442 or G-9891 or G-9892 or G-9893 or G-9894 or AT2G35370 or AT2G35120 or HS06771 or HS07223 or HS00622 or HS01727 Closed in the default model.

22. _THYMIDYLATESYN_RXN_Seum
   DUMP + 5,10-Methylenetetrahydrofolate -> 7,8-Dihydrofolate + DTMP  (cytosol)
   Genes: G-15526 or G-7081 or G-11142 or G185E-7013 or HS11096 or EG11002

23. _DIHYDROFOLATESYNTH_RXN_Seum
   L-Glutamate + 4-{[(2-amino-4-oxo-3,4,7,8-tetrahydropteridin-6-yl)methyl]amino}benzoate + ATP <-> PROTON cy + 7,8-Dihydrofolate + Phosphate + ADP  (cytosol)
   Genes: AT5G41480 or HS06237 or EG10327

24. _PEPDEPHOS_RXN_Seum
   PROTON cy + Phosphoenolpyruvate + ADP -> Pyruvate + ATP  (cytosol)
   Genes: G-3769 or G-3768 or G-9182 or G-9933 or G-9971 or HS07088 or HS00906 or SYNPCC7942_0098 or EG10804 or EG10803

25. _DIHYDRODIPICSYN_RXN_Seum
   Pyruvate + L-Aspartate 4-semialdehyde -> (2S,4S)-4-hydroxy-2,3,4,5-tetrahydrodipicolinate(2-) + H2O + PROTON cy  (cytosol)
   Genes: G-4942 or G-5065 or GM-DAPA or BSU16770 or EG10205

26. _RXN_14014_Seum
   (2S,4S)-4-hydroxy-2,3,4,5-tetrahydrodipicolinate(2-) + NADH + PROTON cy -> (2S)-2,3,4,5-tetrahydropyridine-2,6-dicarboxylate + NAD+ + H2O  (cytosol)
   Genes: G-5068 or G-4943 or G185E-7022 or EG10206

27. _TETHYDPICSUCC_RXN_Seum
   H2O + (2S)-2,3,4,5-tetrahydropyridine-2,6-dicarboxylate + Succinyl-CoA -> N-Succinyl-2-L-amino-6-oxoheptanedioate + CoA  (cytosol)
   Genes: EG10207

28. _SUCCINYLDIAMINOPIMTRANS_RXN_Seum
   L-Glutamate + N-Succinyl-2-L-amino-6-oxoheptanedioate -> 2-Oxoglutarate + N-Succinyl-LL-2,6-diaminoheptanedioate  (cytosol)
   Genes: G-5001 or EG10946 or EG10066

29. _ACETYLORNTRANSAM_RXN_Seum
   L-Glutamate + N-Acetyl-L-glutamate 5-semialdehyde <-> N2-Acetyl-L-ornithine + 2-Oxoglutarate  (cytosol)
   Genes: G-292 or YOL140W or G-8985 or EG10361 or G6944 or EG10066

30. _ISOCITDEH_RXN_Seum
   (+)-threo-isocitric acid + NADP+ <-> 2-Oxoglutarate + CO2 + NADPH  (cytosol)
   Genes: EG10489 or G-9207 or G-12551 or AT1G65930 or G-10013 or G185E-7615 or HP0027 or YLR174W or HS06502 or HS00021

31. _HISTAMINOTRANS_RXN_Seum
   3-(Imidazol-4-yl)-2-oxopropyl phosphate + L-Glutamate <-> L-Histidinol phosphate + 2-Oxoglutarate  (cytosol)
   Genes: G-212 or G-276 or EG10446

32. _BRANCHED_CHAINAMINOTRANSFERILEU_RXN_Seum
   L-Glutamate + (S)-3-Methyl-2-oxopentanoate <-> L-Isoleucine + 2-Oxoglutarate  (cytosol)
   Genes: G-9096 or YHR208W or G-9241 or G-9245 or EG10497

33. _BRANCHED_CHAINAMINOTRANSFERLEU_RXN_Seum
   L-Leucine + 2-Oxoglutarate <-> L-Glutamate + 4-Methyl-2-oxopentanoate  (cytosol)
   Genes: G-9096 or YHR208W or G-9241 or EG11040 or EG10497

34. _2KETO_4METHYL_PENTANOATE_DEHYDROG_RXN_Seum
   4-Methyl-2-oxopentanoate + CoA + NAD+ <-> Isovaleryl-CoA + CO2 + NADH  (cytosol)
   Genes: HS11696 or HS11695 or HS11697 or G-9089 or G-9088 or G-9091 or G-9092 or HS01727

35. _RXN0_2301_Seum
   Isovaleryl-CoA + ETF-Oxidized + PROTON cy <-> 3-Methylbut-2-enoyl-CoA + ETF-Reduced  (cytosol)
   Genes: G-12368 or G-9098 or EG11811

36. _METHYLCROTONYL_COA_CARBOXYLASE_RXN_Seum
   3-Methylbut-2-enoyl-CoA + Bicarbonate + ATP <-> 3-Methylglutaconyl-CoA + ADP + Phosphate + PROTON cy  (cytosol)
   Genes: HS01269 or HS05575 or G-12380 or G-12381

37. _GAPOXNPHOSPHN_RXN_Seum
   Glyceraldehyde 3-phosphate + Phosphate + NAD+ <-> PROTON cy + 3-Phospho-D-glyceroyl phosphate + NADH  (cytosol)
   Genes: G-222 or G-200 or G-6981 or G-9865 or AT3G26650 or G-125 or G-9973 or G-10014 or G-14646 or HS03433 or HS02793 or EG10367

38. _PHOSGLYPHOS_RXN_Seum
   3-Phospho-D-glyceroyl phosphate + ADP <-> 3-Phospho-D-glycerate + ATP  (cytosol)
   Genes: G-399 or G-221 or G-201 or G-17677 or G-126 or G-10015 or HS10215 or HS02359 or EG10703

39. _3PGAREARR_RXN_Seum
   3-Phospho-D-glycerate <-> D-Glycerate 2-phosphate  (cytosol)
   Genes: G-202 or G-3786 or G-3787 or G-9857 or G-11105 or G-11106 or SYNPCC7942_0485 or EG12296

40. _RXN_15513_Seum
   3-Phospho-D-glycerate <-> D-Glycerate 2-phosphate  (cytosol)
   Genes: EG11699 or YKL152C or HS09121 or HS10286 or HS10491 or G-3784

41. _2PGADEHYDRAT_RXN_Seum
   D-Glycerate 2-phosphate <-> Phosphoenolpyruvate + H2O  (cytosol)
   Genes: G-223 or G-203 or G-3282 or G-9181 or AT2G36530 or G-9856 or G-128 or G-9979 or G-11103 or HS01152 or HS10646 or HS03116 or YHR174W or SYNPCC7942_0639 or EG10258

42. _PEPCARBOX_RXN_Seum
   Phosphoenolpyruvate + Bicarbonate -> Phosphate + Oxaloacetate  (cytosol)
   Genes: G-41 or G-2883 or G-11098 or AT3G14940 or EG10756

43. _MALATE_DEH_RXN_Seum
   Oxaloacetate + NADH + PROTON cy <-> L-Malate + NAD+  (cytosol)
   Genes: G-3283 or G185E-5411 or G-9929 or HS07366 or AT5G09660 or AT1G53240 or AT2G22780 or G-15177 or G-15187 or AT3G47520 or HS00361 or G-17775 or EG10576

44. _FUMHYDR_RXN_Seum
   L-Malate <-> Fumarate + H2O  (cytosol)
   Genes: HP1325 or G185E-5263 or HS01735 or AT5G50950 or G-17782 or EG10357 or EG10356 or EG11162 or G6903 or EG10358

45. _AICARSYN_RXN_Seum
   (S)-2-[5-Amino-1-(5-phospho-D-ribosyl)imidazole-4-carboxamido]succinate <-> Fumarate + 5-Amino-1-(5-Phospho-D-ribosyl)imidazole-4-carboxamide  (cytosol)
   Genes: YLR359W or HS02059 or G-34506 or EG11314

46. _AICARTRANSFORM_RXN_Seum
   5-Amino-1-(5-Phospho-D-ribosyl)imidazole-4-carboxamide + 10-Formyltetrahydrofolate <-> 5-Formamido-1-(5-phospho-D-ribosyl)imidazole-4-carboxamide + 5,6,7,8-Tetrahydrofolate  (cytosol)
   Genes: YMR120C or YLR028C or HS06490 or EG10795

47. _IMPCYCLOHYDROLASE_RXN_Seum
   5-Formamido-1-(5-phospho-D-ribosyl)imidazole-4-carboxamide -> IMP + H2O  (cytosol)
   Genes: G-11183 or YMR120C or YLR028C or HS06490 or EG10795

48. _ADENYLOSUCCINATE_SYNTHASE_RXN_Seum
   1-deoxy-1-(N6-lysino)-D-fructose + IMP + GTP -> 2 PROTON cy + N6-(1,2-Dicarboxyethyl)-AMP + Phosphate + GDP  (cytosol)
   Genes: YNL220W or AT3G57610 or EG10790

49. _AMPSYN_RXN_Seum
   N6-(1,2-Dicarboxyethyl)-AMP -> Fumarate + AMP  (cytosol)
   Genes: YLR359W or HS02059 or G-34506 or EG11314

50. _ASPARTASE_RXN_Seum
   Ammonia + Fumarate -> 1-deoxy-1-(N6-lysino)-D-fructose  (cytosol)
   Genes: EG10095

51. _ARGSUCCINSYN_RXN_Seum
   1-deoxy-1-(N6-lysino)-D-fructose + L-Citrulline + ATP -> PROTON cy + N(omega)-(L-Arginino)succinate + Diphosphate + AMP  (cytosol)
   Genes: G-294 or YOL058W or HS05425

52. _ARGSUCCINLYA_RXN_Seum
   N(omega)-(L-Arginino)succinate -> L-Arginine + Fumarate  (cytosol)
   Genes: G-295 or YHR018C or HS10034 or EG11223

53. _ARGINASE_RXN_Seum
   H2O + L-Arginine -> Urea + Ornithine  (cytosol)
   Genes: G-288 or HS04231 or HS01388 or YPL111W or G-9005 or AT4G08900 or G-11434 or G-11435

54. _ORNCARBAMTRANSFER_RXN_Seum
   Ornithine + Carbamoyl phosphate <-> PROTON cy + L-Citrulline + Phosphate  (cytosol)
   Genes: G-293 or G-185 or G-149 or YJL088W or HS00516 or AT1G75330 or G-17817 or EG10067 or EG10069

55. _N_ACETYLGLUTPREDUCT_RXN_Seum
   PROTON cy + N-Acetyl-L-glutamyl 5-phosphate + NADPH <-> N-Acetyl-L-glutamate 5-semialdehyde + NADP+ + Phosphate  (cytosol)
   Genes: G-291 or YER069W or EG10065

56. _PHOSPHORIBULOKINASE_RXN_Seum
   D-Ribulose 5-phosphate + ATP <-> PROTON cy + D-Ribulose 1,5-bisphosphate + ADP  (cytosol)
   Genes: G-396 or AT1G32060

57. _RIBULOSE_BISPHOSPHATE_CARBOXYLASE_RXN_Seum
   CO2 + D-Ribulose 1,5-bisphosphate + H2O -> 2 3-Phospho-D-glycerate + 2 PROTON cy  (cytosol)
   Genes: G-526 or G-527 or G-10107 or G-10114 or AT5G38430 or AT1G67090 or AT5G38410 or ATCG00490 or AT5G38420 Closed in the default model.

58. _PGLYCDEHYDROG_RXN_Seum
   3-Phospho-D-glycerate + NAD+ <-> PROTON cy + 3-Phosphohydroxypyruvate + NADH  (cytosol)
   Genes: G-7941 or AT1G17745 or HS01776 or G-58360 or EG10944

59. _PSERTRANSAM_RXN_Seum
   L-Glutamate + 3-Phosphohydroxypyruvate <-> O-Phospho-L-serine + 2-Oxoglutarate  (cytosol)
   Genes: G-7964 or AT4G35630 or G-12236 or G-12235 or HS05946 or G-58361 or EG10946

60. _RXN_7774_Seum
   PROTON cy + 2-Oxoglutarate -> Succinic semialdehyde + CO2  (cytosol)
   Genes: G-10533 or G-14847

61. _SUCCSEMIALDDEHYDROG_RXN_Seum
   Succinic semialdehyde + NADP+ + H2O -> Succinate + NADPH + 2 PROTON cy  (cytosol)
   Genes: G185E-4354 or G-12089 or G-14848 or G-14940 or EG11329

62. _12113_RXN_Seum
   3-Phospho-D-glyceroyl phosphate + NADPH + PROTON cy -> Glyceraldehyde 3-phosphate + Phosphate + NADP+  (cytosol)
   Genes: AT3G26650

63. _TRIOSEPISOMERIZATION_RXN_Seum
   Dihydroxyacetone phosphate <-> Glyceraldehyde 3-phosphate  (cytosol)
   Genes: G-401 or G-221 or G-199 or G-9174 or AT3G55440 or G-9939 or G-9940 or G-11104 or G-11158 or HS03441 or EG11015

64. _F16ALDOLASE_RXN_Seum
   1,6-di-O-phosphono-beta-D-fructofuranose <-> Dihydroxyacetone phosphate + Glyceraldehyde 3-phosphate  (cytosol)
   Genes: G-402 or G-403 or G-198 or G-9173 or G-17679 or G-17678 or G-9937 or G-11159 or G-11161 or HS03200 or HS07647 or HS06234 or EG10282 or G7129

65. _SEDOBISALDOL_RXN_Seum
   Dihydroxyacetone phosphate + D-Erythrose 4-phosphate <-> Sedoheptulose 1,7-bisphosphate  (cytosol)
   Genes: G-402 or G-403 or EG10282

66. _SEDOHEPTULOSE_BISPHOSPHATASE_RXN_Seum
   H2O + Sedoheptulose 1,7-bisphosphate -> Sedoheptulose 7-phosphate + Phosphate  (cytosol)
   Genes: G-11888

67. _1TRANSKETO_RXN_Seum
   Sedoheptulose 7-phosphate + Glyceraldehyde 3-phosphate <-> D-Ribose 5-phosphate + D-Xylulose 5-phosphate  (cytosol)
   Genes: G-404 or G-165 or EG12100 or EG11427

68. _RIB5PISOM_RXN_Seum
   D-Ribose 5-phosphate <-> D-Ribulose 5-phosphate  (cytosol)
   Genes: G-395 or EG11827 or EG11443

69. _RIBULP3EPIM_RXN_Seum
   D-Xylulose 5-phosphate <-> D-Ribulose 5-phosphate  (cytosol)
   Genes: G-394 or G-164 or G-7583 or M004

70. _DARAB5PISOM_RXN_Seum
   D-Ribulose 5-phosphate <-> D-Arabinose 5-phosphate  (cytosol)
   Genes: AT3G54690 or EG10973 or G7662

71. _RXN_16804_Seum
   D-Arabinose 5-phosphate <-> 5-O-phosphonato-D-arabinofuranose  (cytosol)

72. _KDO_8PSYNTH_RXN_Seum
   5-O-phosphonato-D-arabinofuranose + H2O + Phosphoenolpyruvate -> 3-deoxy-8-O-phosphono-alpha-D-manno-oct-2-ulopyranosonic acid + Phosphate  (cytosol)
   Genes: AT1G79500 or EG10518

73. _KDO_8PPHOSPHAT_RXN_Seum
   3-deoxy-8-O-phosphono-alpha-D-manno-oct-2-ulopyranosonic acid + H2O -> 3-Deoxy-D-manno-2-octulosonate + Phosphate  (cytosol)
   Genes: GCQ7-3299

74. _CPM_KDOSYNTH_RXN_Seum
   3-Deoxy-D-manno-2-octulosonate + CTP <-> CMP-3-deoxy-alpha-D-manno-octulosonic acid + Diphosphate  (cytosol)
   Genes: G-9254 or EG10519

75. _KDOTRANS2_RXN_Seum
   CMP-3-deoxy-alpha-D-manno-octulosonic acid + KDO-lipid IV(A) <-> KDO(2)-lipid IV(A) + CMP + PROTON cy  (cytosol)
   Genes: G-11884 or G-11886 or EG10520

76. _PYRUFLAVREDUCT_RXN_Seum
   Acetyl-CoA + CO2 + PROTON cy + 2 Reduced ferredoxin -> CoA + 2 Oxidized ferredoxin + Pyruvate  (cytosol)
   Genes: G-9949 or G-227 or G-226 or G-225 or G-224 or G-9190 or G-9189 or G-9188 or G-9187 or G-9214 or G-9213 or G-9212 or G-9211 or G-9210 or G-9249 or G-9248 or G-9247 or G-9246 or G-10134 or G-11102 or G-11101 or G-11100 or G-11099 or GIO2-1744 or G-9244

77. _2_OXOGLUTARATE_SYNTHASE_RXN_Seum
   CO2 + PROTON cy + 2 Reduced ferredoxin + Succinyl-CoA <-> 2-Oxoglutarate + CoA + 2 Oxidized ferredoxin  (cytosol)
   Genes: HP0591 or HP0590 or HP0589 or HP0588 or G-9205 or G-9204 or G-9742 or G-9741 or G-9740 or G-9739 or G185E-6687 or G185E-6686 or G-9244

78. _RXN_7751_Seum
   (2S,3S)-2-amino-3-methylbutanedioate + 2-Oxoglutarate <-> L-Glutamate + (2S)-2-methyl-3-oxobutanedioic acid  (cytosol)

79. _N_ACETYLTRANSFER_RXN_Seum
   L-Glutamate + Acetyl-CoA -> PROTON cy + N-Acetyl-L-glutamate + CoA  (cytosol)
   Genes: G-289 or YJL071W or G18NG-12357 or YMR062C or EG10063

80. _ACETYLGLUTKIN_RXN_Seum
   N-Acetyl-L-glutamate + ATP <-> N-Acetyl-L-glutamyl 5-phosphate + ADP  (cytosol)
   Genes: G-290 or YER069W or EG10064

81. _RXN_11662_Seum
   Acetoacetyl-CoA + NADH + PROTON cy <-> (S)-3-Hydroxybutanoyl-CoA + NAD+  (cytosol)
   Genes: G-97 or G-15030 or G-14640 or G-44560

82. _RXN_11667_Seum
   (S)-3-Hydroxybutanoyl-CoA -> H2O + Crotonoyl-CoA  (cytosol)
   Genes: G-98 or G-10256 or G-15030 or G-9169

83. _BUTYRYL_COA_DEHYDROGENASE_RXN_Seum
   Crotonoyl-CoA + ETF-Reduced -> Butanoyl-CoA + ETF-Oxidized + PROTON cy  (cytosol)
   Genes: G-93 or G-9255 or G-10257 or HS04619 Closed in the default model.

84. _PHOSPHATE_BUTYRYLTRANSFERASE_RXN_Seum
   Butanoyl-CoA + Phosphate -> Butanoyl phosphate + CoA  (cytosol)
   Genes: G-99

85. _BUTYRATE_KINASE_RXN_Seum
   Butanoyl phosphate + ADP -> 1-butanoate + ATP  (cytosol)
   Genes: G-100

86. _2839_RXN_Seum
   Butanoyl-CoA + Acetoacetate -> 1-butanoate + Acetoacetyl-CoA  (cytosol)
   Genes: G-105 or G-106

87. _ACETYL_COA_ACETYLTRANSFER_RXN_Seum
   2 Acetyl-CoA <-> Acetoacetyl-CoA + CoA  (cytosol)
   Genes: EG11672 or G-44561 or G-17752 or AT5G48230 or AT5G47720 or G-14620 or G-15031 or G-10356 or G-10255 or HS01167 or HS04399 or G-9968 or YPL028W or G-96 or G-80394 or G-80637

88. _RXN_5901_Seum
   Acetoacetyl-CoA + NADPH + PROTON cy -> (3R)-3-Hydroxybutanoyl-CoA + NADP+  (cytosol)
   Genes: G-9969 or G-10357 or G-14621

89. _3_HYDROXBUTYRYL_COA_DEHYDRATASE_RXN_Seum
   (3R)-3-Hydroxybutanoyl-CoA <-> Crotonoyl-CoA + H2O  (cytosol)
   Genes: G6708

90. _RXN_8957_Seum
   Crotonoyl-CoA + CO2 + NADPH -> (2S)-2-ethylmalonyl-CoA + NADP+  (cytosol)
   Genes: G-10363 or G-54993

91. _RXN_16391_Seum
   (2S)-2-ethylmalonyl-CoA -> (2R)-ethylmalonyl-CoA  (cytosol)
   Genes: G-43891

92. _RXN_8958_Seum
   (2R)-ethylmalonyl-CoA -> (2S)-methylsuccinyl-CoA  (cytosol)
   Genes: G-43890

93. _RXN_8959_Seum
   (2S)-methylsuccinyl-CoA + ETF-Oxidized + PROTON cy -> 2-methylfumaroyl-CoA + ETF-Reduced  (cytosol)
   Genes: G-43889

94. _RXN_8960_Seum
   2-methylfumaroyl-CoA + H2O <-> L-erythro-3-methylmalyl-CoA  (cytosol)
   Genes: G-10358 or G-12550 or G-15079

95. _RXN_8961_Seum
   L-erythro-3-methylmalyl-CoA <-> Glyoxylate + Propanoyl-CoA  (cytosol)
   Genes: G-10359 or G-10372 or G-12545 or G-54992

96. _ISOCIT_CLEAV_RXN_Seum
   (+)-threo-isocitric acid <-> Glyoxylate + Succinate  (cytosol)
   Genes: AT3G21720 or G185E-4594 or EG10022

97. _MALSYN_RXN_Seum
   Acetyl-CoA + H2O + Glyoxylate -> PROTON cy + L-Malate + CoA  (cytosol)
   Genes: G185E-6032 or AT5G03860 or YNL117W or YIR031C or G-16070 or HS04862 or EG20080 or EG10023

98. _11139_RXN_Seum
   L-Malate + NAD+ -> Pyruvate + CO2 + NADH  (cytosol)
   Genes: EG10948 or G-44091 or G-17799 or YKL029C

99. _DLACTDEHYDROGNAD_RXN_Seum
   Pyruvate + NADH + PROTON cy -> D-Lactate + NAD+  (cytosol)
   Genes: G-6662 or G-9945 or G-11851 or GIO2-1460 or G592

100. _PYRUVFORMLY_RXN_Seum
   Pyruvate + CoA -> Formate + Acetyl-CoA  (cytosol)
   Genes: G-9371 or G-9974 or G-15453 or EG10701 or G7627

101. _CITSYN_RXN_Seum
   Acetyl-CoA + H2O + Oxaloacetate -> Citrate + CoA + PROTON cy  (cytosol)
   Genes: HP0026 or G185E-5050 or HS00768 or G-12149 or AT2G44350 or G-12552 or G-15977 or YPR001W or EG10402

102. _ACONITATEDEHYDR_RXN_Seum
   Citrate <-> Cis-Aconitate + H2O  (cytosol)
   Genes: G185E-5659 or G-10385 or G-10384 or G-12154 or AT4G35830 or HS02077 or HS04597 or YLR304C or EG12316 or EG11325

103. _ACONITATEHYDR_RXN_Seum
   Cis-Aconitate + H2O <-> (+)-threo-isocitric acid  (cytosol)
   Genes: G185E-5659 or AT4G35830 or HS04597 or HS02077 or YLR304C or EG12316 or EG11325

104. _ATP_CITRATE_PRO_S__LYASE_RXN_Seum
   Citrate + CoA + ATP <-> Oxaloacetate + Acetyl-CoA + Phosphate + ADP  (cytosol)
   Genes: G-9209 or G-9208 or AT5G49460 or AT1G10670 or HS05535

105. _ACETALD_DEHYDROG_RXN_Seum
   Acetyl-CoA + NADH + PROTON cy <-> Acetaldehyde + CoA + NAD+  (cytosol)
   Genes: G-80416 or G-101 or G-521 or G-8866 or G-9793 or GIO2-535 or STM2463 or EG10031 or M014 or G7285

106. _ALCOHOL_DEHYDROG_RXN_Seum
   Acetaldehyde + NADH + PROTON cy <-> Ethanol + NAD+  (cytosol)
   Genes: HS08983 or G-8608 or G-9977 or G-11534 or G-11535 or G-11540 or G-101 or G-14976 or GIO2-535 or YOL086C or YMR303C or YMR083W or YBR145W or G18NG-9876 or STM2461 or EG10031 or G6775

107. _RXN0_5507_Seum
   (2R,3S)-3-(2-amino-4-oxo-3,4,7,8-tetrahydropteridin-6-yl)-2,3-dihydroxypropyl tetrahydrogen triphosphate + H2O <-> Acetaldehyde + 6-carboxy-5,6,7,8-tetrahydropterin + Inorganic triphosphate + 2 PROTON cy  (cytosol)
   Genes: BSU13730 or G7431

108. _DEOXYRIBOSE_P_ALD_RXN_Seum
   2-Deoxy-D-ribose 5-phosphate <-> Glyceraldehyde 3-phosphate + Acetaldehyde  (cytosol)
   Genes: G-80403 or EG10221

109. _RXN_21316_Seum
   5-deoxyribulose 1-phosphate <-> Dihydroxyacetone phosphate + Acetaldehyde  (cytosol)
   Genes: G-80669 or G-80668

110. _GLYC3PDEHYDROGBIOSYN_RXN_Seum
   Dihydroxyacetone phosphate + NADH + PROTON cy <-> Glycerol 3-phosphate + NAD+  (cytosol)
   Genes: G-14980 or G-55147 or EG20091

111. _RXN_1381_Seum
   Acyl-CoA + Glycerol 3-phosphate <-> 1 Acyl sn glycerol 3 phosphate + CoA  (cytosol)
   Genes: YKR067W or G3O-4104 or AT5G60620 or HS04350 or EG10740

112. _RXN_1623_Seum
   Acyl-CoA + 1 Acyl sn glycerol 3 phosphate <-> a 1,2-diacyl-sn-glycerol 3-phosphate + CoA  (cytosol)
   Genes: LAT1 or G-9398 or HS00452 or HS09762 or HS09990 or HS08470 or HS08034 or YDL052C or EG11377

113. _CDPDIGLYSYN_RXN_Seum
   CTP + a 1,2-diacyl-sn-glycerol 3-phosphate + PROTON cy <-> CDP-diacylglycerol(2-) + Diphosphate  (cytosol)
   Genes: AT1G62430 or AT5G04490 or HS08895 or HS02232 or G-44706 or EG10139

114. _PHOSPHAGLYPSYN_RXN_Seum
   CDP-diacylglycerol(2-) + Glycerol 3-phosphate <-> CMP + Phosphatidylglycerophosphate (Ecoli) + PROTON cy  (cytosol)
   Genes: AT2G39290 or AT3G55030 or HS01560 or G-44705 or EG10706

115. _PGPPHOSPHA_RXN_Seum
   Phosphatidylglycerophosphate (Ecoli) + H2O <-> 1,2-diacyl-sn-glycero-3-phospho-(1'-sn-glycerol) + Phosphate  (cytosol)
   Genes: G-44708 or EG10705 or EG11371 or EG10704

116. _RXN0_7012_Seum
   1,2-diacyl-sn-glycero-3-phospho-(1'-sn-glycerol) + L-1-PHOSPHATIDYL-ETHANOLAMINE <-> Cardiolipin + Ethanolamine  (cytosol)
   Genes: G6551

117. _BM_Phospholipids_Seum
   8e-06 Phosphatidylserine + 0.000107006 L-1-PHOSPHATIDYL-ETHANOLAMINE + 3.5e-06 16:1 + 1.1e-05 Cardiolipin + 3.46667e-05 1,2-diacyl-sn-glycero-3-phospho-(1'-sn-glycerol) -> Phospholipids  (cytosol)

118. _BIOMASS_Seum
   0.740446 Amino_Acids + 0.740446 FAME + 0.740446 Phospholipids + 0.740446 Intracellular_Metabolites + 0.740446 Cofactors + 0.740446 Peptidoglycan + 0.740446 RNA + 0.740446 DNA + 0.740446 Carbohydrates + 0.0063 ATP + 0.0063 H2O + 0.001 NADPH + 0.002 NADH -> biomass + 0.0063 ADP + 0.0063 Phosphate + 0.00774352 PROTON cy + 0.001 NADP+ + 0.002 NAD+  (cytosol)

119. _P_PANTOCYSDECARB_RXN_Seum
   PROTON cy + N-((R)-4-Phosphopantothenoyl)-L-cysteine -> (2R)-2-Hydroxy-N-(3-((2-mercaptoethyl)amino)-3-oxopropyl)-3,3-dimethyl-4-(phosphonooxy)butanamide + CO2  (cytosol)
   Genes: AT3G18030 or YKR072C or YOR054C or YKL088W or HS13735 or EG10004

120. _PANTEPADENYLYLTRAN_RXN_Seum
   PROTON cy + (2R)-2-Hydroxy-N-(3-((2-mercaptoethyl)amino)-3-oxopropyl)-3,3-dimethyl-4-(phosphonooxy)butanamide + ATP -> Dephospho-CoA + Diphosphate  (cytosol)
   Genes: AT2G18250 or YGR277C or HS00931 or EG11190

121. _DEPHOSPHOCOAKIN_RXN_Seum
   Dephospho-CoA + ATP -> PROTON cy + CoA + ADP  (cytosol)
   Genes: AT2G27490 or YDR196C or HS00931 or EG12312

122. _ASPARTATE_SEMIALDEHYDE_DEHYDROGENASE_RXN_Seum
   4-Phospho-L-aspartate + NADPH + PROTON cy <-> L-Aspartate 4-semialdehyde + Phosphate + NADP+  (cytosol)
   Genes: G-55013 or G-5064 or AT1G14810 or G-12137 or G-58241 or EG10088

123. _R101_RXN_Seum
   L-Aspartate 4-semialdehyde + L-Glutamate -> L-2,4-Diaminobutanoate + 2-Oxoglutarate  (cytosol)
   Genes: G-130 or G-18 or G-11721 or G-11911 or G-12135 or G-58273

124. _RXN_12912_Seum
   2-Oxoglutarate + Aminated-Amine-Donors <-> L-Glutamate + Deaminated-Amine-Donors  (cytosol)

125. _GLUTAMATE_N_ACETYLTRANSFERASE_RXN_Seum
   L-Glutamate + N2-Acetyl-L-ornithine -> N-Acetyl-L-glutamate + Ornithine  (cytosol)
   Genes: G-289 or YMR062C

126. _ACETYLORNDEACET_RXN_Seum
   N2-Acetyl-L-ornithine + H2O <-> Ornithine + Acetate  (cytosol)
   Genes: G-298 or EG11286

127. _ACETATEKIN_RXN_Seum
   ADP + Acetyl phosphate <-> ATP + Acetate  (cytosol)
   Genes: G-103 or G-383 or G-229 or G-154 or G-10260 or GIO2-1257 or STM2468 or STM2469 or G-58764 or EG11809 or EG10027

128. _ACETOACETYL_COA_TRANSFER_RXN_Seum
   Acetate + Acetoacetyl-CoA -> Acetyl-CoA + Acetoacetate  (cytosol)
   Genes: G-105 or G-106 or EG11669 or EG11670

129. _ACETOACETATE_DECARBOXYLASE_RXN_Seum
   Acetoacetate + PROTON cy -> Acetone + CO2  (cytosol)
   Genes: G-104

130. _ISOPROPANOL_DEHYDROGENASE_NADP__RXN_Seum
   Acetone + NADPH + PROTON cy -> 2-Propanol + NADP+  (cytosol)
   Genes: HS08983 or G-14637

131. _RXNI_2_Seum
   Succinyl-CoA + Acetoacetate -> Succinate + Acetoacetyl-CoA  (cytosol)
   Genes: HP0691 or HP0692 or HS01447

132. _ACETOACETYL_COA_HYDROLASE_RXN_Seum
   H2O + Acetoacetyl-CoA -> PROTON cy + Acetoacetate + CoA  (cytosol)
   Genes: G-105 or G-106

133. _DIAMINOPIMDECARB_RXN_Seum
   Meso-2,6-Diaminoheptanedioate + PROTON cy -> L-Lysine + CO2  (cytosol)
   Genes: G-5081 or AT3G14390 or AT5G11880 or EG10549

134. _LYSINE_23_AMINOMUTASE_RXN_Seum
   L-Lysine -> (3S)-3,6-Diaminohexanoate  (cytosol)
   Genes: G-9484 or G-10292

135. _BETA_LYSINE_56_AMINOMUTASE_RXN_Seum
   (3S)-3,6-Diaminohexanoate <-> (3S,5S)-3,5-diaminocaproic acid  (cytosol)
   Genes: G-9489 or G-9488 or G-10294 or G-10293

136. _14111_RXN_Seum
   (3S,5S)-3,5-diaminocaproic acid + NAD+ + H2O -> PROTON cy + (5S)-5-amino-3-oxohexanoic acid + Ammonia + NADH  (cytosol)
   Genes: G-10291

137. _R125_RXN_Seum
   (5S)-5-amino-3-oxohexanoic acid + Acetyl-CoA -> 3'-phosphoadenosine 5'-{3-[(3R)-4-{[3-({2-[(L-3-aminobutanoyl)sulfanyl]ethyl}amino)-3-oxopropyl]amino}-3-hydroxy-2,2-dimethyl-4-oxobutyl] dihydrogen diphosphate} + Acetoacetate  (cytosol)
   Genes: G-10295 Closed in the default model.

138. _43114_RXN_Seum
   3'-phosphoadenosine 5'-{3-[(3R)-4-{[3-({2-[(L-3-aminobutanoyl)sulfanyl]ethyl}amino)-3-oxopropyl]amino}-3-hydroxy-2,2-dimethyl-4-oxobutyl] dihydrogen diphosphate} -> Ammonia + Crotonoyl-CoA  (cytosol)
   Genes: G-10296

139. _RXN_16834_Seum
   Crotonoyl-CoA + 2 NADH + 2 Oxidized ferredoxin -> Butanoyl-CoA + 2 NAD+ + 2 Reduced ferredoxin  (cytosol)

140. _BUTANAL_DEHYDROGENASE_RXN_Seum
   Butanoyl-CoA + NADH + PROTON cy <-> Butanal + CoA + NAD+  (cytosol)
   Genes: G-101 or G-12174

141. _ENZRXN_201_RXN_Seum
   PROTON cy + Butanal + NADPH -> 1-Butanol + NADP+  (cytosol)
   Genes: G-12172 or AT1G54870 or AT3G04000 or AT2G24190 or AT2G37770

142. _RXN_161_Seum
   Butanal + NADH + PROTON cy -> 1-Butanol + NAD+  (cytosol)
   Genes: G-91 or G-92 or G-101 or G-12174 or G3O-32155

143. _ISPH2_RXN_Seum
   1-hydroxy-2-methyl-2-(E)-butenyl 4-diphosphate + 2 PROTON cy + 2 Reduced ferredoxin -> Isopentenyl diphosphate + 2 Oxidized ferredoxin + H2O  (cytosol)
   Genes: AT4G34350 or EG11081

144. _IPPISOM_RXN_Seum
   Isopentenyl diphosphate <-> Dimethylallyl diphosphate  (cytosol)
   Genes: G-80645 or G-80641 or YPL117C or AT5G16440 or AT3G02780 or G-11191 or HS07522 or HS00895 or G7508

145. _GPPSYN_RXN_Seum
   Dimethylallyl diphosphate + Isopentenyl diphosphate -> Geranyl diphosphate + Diphosphate  (cytosol)
   Genes: YJL167W or G-9077 or AT5G47770 or G-9296 or G-9295 or AT2G34630 or GGPS1-C or HS07859 or HS08528 or G-11193 or G-15524 or G-15939 or G-15940 or G-17857 or G-43989 or G-44303 or EG10508

146. _25168_RXN_Seum
   Geranyl diphosphate + Isopentenyl diphosphate -> Diphosphate + (2Z,6E)-3,7,11-trimethyldodeca-2,6,10-trien-1-yl diphosphate  (cytosol)
   Genes: G185E-5248

147. _RXN_11023_Seum
   (2Z,6E)-3,7,11-trimethyldodeca-2,6,10-trien-1-yl diphosphate + 7 Isopentenyl diphosphate -> (2Z,6Z,10Z,14Z,18Z,22Z,26Z,30Z,34E)-3,7,11,15,19,23,27,31,35,39-decamethyltetraconta-2,6,10,14,18,22,26,30,34,38-decaen-1-yl trihydrogen diphosphate + 7 Diphosphate  (cytosol)
   Genes: G185E-6587

148. _RXN_11027_Seum
   (2Z,6Z,10Z,14Z,18Z,22Z,26Z,30Z,34E)-3,7,11,15,19,23,27,31,35,39-decamethyltetraconta-2,6,10,14,18,22,26,30,34,38-decaen-1-yl trihydrogen diphosphate + H2O -> (2Z,6Z,10Z,14Z,18Z,22Z,26Z,30Z,34E)-3,7,11,15,19,23,27,31,35,39-decamethyltetraconta-2,6,10,14,18,22,26,30,34,38-decaen-1-yl phosphate + Phosphate + PROTON cy  (cytosol)
   Genes: G185E-6342

149. _DTDPGLUCOSEPP_RXN_Seum
   DTTP + 1-O-phosphono-alpha-D-glucopyranose + PROTON cy <-> DTDPglucose + Diphosphate  (cytosol)
   Genes: G-14788 or G-14824 or G-14872 or G-14873 or G-14891 or G-15268 or G-15349 or G-16079 or G-17639 or G-17851 or G-17882 or G-27219 or G-12396 or G-44102 or G-44655 or G-58749 or EG11454 or EG11978

150. _DTDPGLUCDEHYDRAT_RXN_Seum
   DTDPglucose -> H2O + DTDP-4-dehydro-6-deoxy-D-glucose  (cytosol)
   Genes: G-14772 or G-14822 or G-14871 or G-14874 or G-14890 or G-15269 or G-15350 or G-16080 or G-17640 or G-17852 or G-17881 or G-27220 or G-12397 or G-44101 or G-44656 or EG11453 or EG12412

151. _DTDPDEHYDRHAMEPIM_RXN_Seum
   DTDP-4-dehydro-6-deoxy-D-glucose -> DTDP-4-KETO-L-RHAMNOSE  (cytosol)
   Genes: G-15270 or G-16081 or G-27221 or G-44657 or AT1G63000 or EG11979

152. _DTDPDEHYRHAMREDUCT_RXN_Seum
   DTDP-4-KETO-L-RHAMNOSE + NADPH + PROTON cy <-> Thymidine 5'-(trihydrogen diphosphate), P'-(6-deoxy-beta-L-mannopyranosyl) ester + NADP+  (cytosol)
   Genes: G-15271 or G-27222 or AT1G63000

153. _ACYLCOADEHYDROG_RXN_Seum
   2,3,4-saturated fatty acyl CoA(4-) + ETF-Oxidized + PROTON cy -> 2,3-trans-enoyl CoA + ETF-Reduced  (cytosol)
   Genes: G6105

154. _ENOYL_COA_HYDRAT_RXN_Seum
   2,3-trans-enoyl CoA + H2O -> (S)-3-Hydroxyacyl-CoA  (cytosol)
   Genes: G-9338 or AT4G29010 or HS03720 or HS05132 or G1G01-2277 or G7212 or EG10279

155. _OHBUTYRYL_COA_EPIM_RXN_Seum
   (3R)-3-Hydroxyacyl-CoA <-> (S)-3-Hydroxyacyl-CoA  (cytosol)
   Genes: G-9338 or G1G01-2277 or G7212 or EG10279

156. _OHACYL_COA_DEHYDROG_RXN_Seum
   (S)-3-Hydroxyacyl-CoA + NAD+ -> 3-Oxoacyl-CoA + NADH + PROTON cy  (cytosol)
   Genes: G-9338 or HS01071 or HS06563 or HS03720 or AT3G06860 or G1G01-2277 or G7212 or EG10279

157. _KETOACYLCOATHIOL_RXN_Seum
   3-Oxoacyl-CoA + CoA -> 2,3,4-saturated fatty acyl CoA(4-) + Acetyl-CoA  (cytosol)
   Genes: G-2292 or AT2G33150 or HS00752 or HS09539 or HS03991 or HS06436 or YIL160C or G1G01-2278 or G7213 or EG10278 Closed in the default model.

158. _PHOSACETYLTRANS_RXN_Seum
   Phosphate + Acetyl-CoA <-> Acetyl phosphate + CoA  (cytosol)
   Genes: G-102 or G-357 or G-228 or G-153 or G-2721 or G-9946 or G-10258 or G-12228 or STM2047 or GIO2-991 or EG20173 or G7288

159. _RXN_2802_Seum
   2 Acetyl-CoA + CO2 + ETF-Oxidized + 2 NADPH + 2 PROTON cy -> CoA + ETF-Reduced + Glyoxylate + 2 NADP+ + Propanoyl-CoA  (cytosol) Closed in the default model.

160. _SERINE_GLYOXYLATE_AMINOTRANSFERASE_RXN_Seum
   Glyoxylate + L-Serine <-> Glycine + Hydroxypyruvate  (cytosol)
   Genes: G-3301 or G-3286 or AGT1

161. _5_AMINOLEVULINIC_ACID_SYNTHASE_RXN_Seum
   PROTON cy + Glycine + Succinyl-CoA -> CO2 + CoA + 5-Amino-4-oxopentanoate  (cytosol)
   Genes: G-9025 or G-10074 or HS08311 or HS00424 or G-34494

162. _PORPHOBILSYNTH_RXN_Seum
   2 5-Amino-4-oxopentanoate -> Porphobilinogen + PROTON cy + 2 H2O  (cytosol)
   Genes: G-9030 or G-10084 or HS07501 or EG10428

163. _OHMETHYLBILANESYN_RXN_Seum
   4 Porphobilinogen + H2O -> 4 Ammonia + Hydroxymethylbilane  (cytosol)
   Genes: AT5G08280 or G-9032 or HS07607 or EG10429

164. _UROGENIIISYN_RXN_Seum
   Hydroxymethylbilane <-> Uroporphyrinogen III + H2O  (cytosol)
   Genes: AT2G26540 or HS07569 or EG10430

165. _UROGENDECARBOX_RXN_Seum
   4 PROTON cy + Uroporphyrinogen III -> 4 CO2 + Coproporphyrinogen III  (cytosol)
   Genes: G-9033 or G-9152 or G-11371 or HS04993 or BSU10120 or EG11543

166. _RXN0_1461_Seum
   Coproporphyrinogen III + O2 + 2 PROTON cy -> 2 CO2 + Protoporphyrinogen IX + 2 H2O  (cytosol)
   Genes: G-9034 or AT1G03475 or G-9144 or HS01369 or EG12189

167. _PROTOPORGENOXI_RXN_Seum
   3 O2 + Protoporphyrinogen IX -> 3 Hydrogen peroxide + Protoporphyrin  (cytosol)
   Genes: AT4G01690 or G-9139 or HS07011 or G-15222 or EG11485

168. _PROTOHEMEFERROCHELAT_RXN_Seum
   Protoporphyrin + Fe2+ -> Protoheme + 2 PROTON cy  (cytosol)
   Genes: G-9035 or G-14831 or HS00891 or G7266 or EG11735 or EG10431

169. _BM_Cofactors_Seum
   1.615e-07 Thiamine diphosphate [cytosol] + 1.615e-07 Riboflavin [cytosol] + 6.3e-11 Adenosylcobalamin [cytosol] + 2.2e-07 Ubiquinol [intramembrane] + 3.38667e-07 CoA [cytosol] + 2.2e-07 FMN [cytosol] + 2.21e-07 10-Formyltetrahydrofolate [cytosol] + 2.21e-07 FAD [cytosol] + 2.23e-07 2-Octaprenylphenol [cytosol] + 2.23e-07 5,10-Methylenetetrahydrofolate [cytosol] + 2.23e-07 Pyridoxal 5'-phosphate [cytosol] + 2.21e-07 (S)-S-adenosyl-L-methionine [cytosol] + 2.23e-07 5,6,7,8-Tetrahydrofolate [cytosol] + 1e-07 Menaquinol [intramembrane] + 2.2e-07 Protoheme [cytosol] -> Cofactors [cytosol]